PHAs Metabolism in an organism or community that the file does not name
Subsystem of SRR9222313.asm1 (Gibbons-Lab/2021_microbiome_course_data), a genome-scale metabolic model of an organism or community that the file does not name. It holds 73 reactions and 2 genes.
The model file names no subsystems; reactions are grouped by the subsystem or pathway that their identifiers have in BiGG, VMH, KEGG or MetaCyc, so a group may be only a fragment of its pathway.

- (R)-3-Hydroxyoctanoyl-[acyl-carrier protein] + CoA <-> Acyl carrier protein + (R)-Hydroxyoctanoyl-CoA in the cytosol. 3 Hydroxyacyl ACPCoA Transacylase, no gene assigned. MetaNetX MNXR94875.
- (R)-Hydroxyoctanoyl-CoA <-> H2O + Trans-Oct-2-enoyl-CoA in the cytosol. 3 hydroxyacyl Coa dehydratase   3R  3 hydroxyoctanoyl CoA, no gene assigned.
- 3-Oxooctanoyl-CoA + H+ + NADPH <-> (R)-Hydroxyoctanoyl-CoA + NADP+ in the cytosol. 3R  3 Hydroxyacyl CoANADP oxidoreductase (EC 1.1.1.36), encoded by k141_5_15. MetaNetX MNXR104024.
- 3 hydroxydecanoic acid + ATP + CoA -> (R)-Hydroxydecanoyl-CoA + AMP + Diphosphate in the cytosol. R 3 Hydroxyacid Acyl CoA Synthetase  C100, encoded by k141_25_44.
- 3-Oxodecanoyl-CoA + H+ + NADPH <-> (R)-Hydroxydecanoyl-CoA + NADP+ in the cytosol. 3R  3 Hydroxyacyl CoANADP oxidoreductase (EC 1.1.1.36), encoded by k141_5_15. MetaNetX MNXR104020.
- 3 hydroxy cis myristol 7 en + ATP + CoA -> (R)-3-hydroxy-cis-myristol-7-eoyl-CoA + AMP + Diphosphate in the cytosol. R 3 Hydroxyacid Acyl CoA Synthetase  C141, encoded by k141_25_44.
- 3 oxo 7Z tetradecenyl CoA + H+ + NADPH <-> (R)-3-hydroxy-cis-myristol-7-eoyl-CoA + NADP+ in the cytosol. R  Hydroxyacyl CoANADP oxidoreductase, encoded by k141_5_15.
- ATP + (R)-3-Hydroxybutanoate + CoA -> (R)-3-Hydroxybutyryl-CoA + AMP + Diphosphate in the cytosol. R 3 Hydroxyacid Acyl CoA Synthetase  C40, encoded by k141_25_44.
- 3 hydroxyoctanoic acid + ATP + CoA -> (R)-Hydroxyoctanoyl-CoA + AMP + Diphosphate in the cytosol. R 3 Hydroxyacid Acyl CoA Synthetase  C80, encoded by k141_25_44.
- 3 Hydroxy 10 phenyldecanoic acid + ATP + CoA -> 3 Hydroxyphenyldecanoyl CoA + AMP + Diphosphate in the cytosol. R 3 Hydroxyacid Acyl CoA Synthetase  Phenyl C100, encoded by k141_25_44.
- 3 Oxophenyldecanoyl CoA + H+ + NADPH <-> 3 Hydroxyphenyldecanoyl CoA + NADP+ in the cytosol. R  Hydroxyacyl CoANADP oxidoreductase, encoded by k141_5_15.
- 3 Hydroxy 5 phenylpentanoic acic + ATP + CoA -> 3 Hydroxyphenylpentanoyl CoA + AMP + Diphosphate in the cytosol. R 3 Hydroxyacid Acyl CoA Synthetase  Phenyl C50, encoded by k141_25_44.
- 3 Oxophenylpentanoyl CoA + H+ + NADPH <-> 3 Hydroxyphenylpentanoyl CoA + NADP+ in the cytosol. R  Hydroxyacyl CoANADP oxidoreductase, encoded by k141_5_15.
- 3 Hydroxy 6 phenylhexanoic acid + ATP + CoA -> 3 Hydroxyphenylhexanoyl CoA + AMP + Diphosphate in the cytosol. R 3 Hydroxyacid Acyl CoA Synthetase  Phenyl C60, encoded by k141_25_44.
- 3 Oxophenylhexanoyl CoA + H+ + NADPH <-> 3 Hydroxyphenylhexanoyl CoA + NADP+ in the cytosol. R  Hydroxyacyl CoANADP oxidoreductase, encoded by k141_5_15.
- 3 Hydroxy 6acetylthiohexanoic acid + ATP + CoA -> 3 Hydroxy 6 acetylthiohexanoyl CoA + AMP + Diphosphate in the cytosol. R 3 Hydroxyacid Acyl CoA Synthetase  Acetylthio C60, encoded by k141_25_44.
- 3 Oxo 6 acetylthiohexanoyl CoA + H+ + NADPH <-> 3 Hydroxy 6 acetylthiohexanoyl CoA + NADP+ in the cytosol. R  Hydroxyacyl CoANADP oxidoreductase, encoded by k141_5_15.
- 3 Hydroxy 4 acetylthiobutanyl CoA + H2O -> 3 Hydroxy 4 acetylthiobutanoic acid + CoA + H+ in the cytosol. 3 Hydroxy 4 Acetylthiobutanoyl CoA Hydrolase, no gene assigned.
- 3-Oxododecanoyl-CoA + H+ + NADPH <-> (R)-3-Hydroxydodecanoyl-CoA + NADP+ in the cytosol. R  Hydroxyacyl CoANADP oxidoreductase, encoded by k141_5_15. Rhea 45848, 45849; MetaNetX MNXR104021.
- (R)-3-Hydroxydodecanoyl-CoA <-> Trans-Dodec-2-enoyl-CoA + H2O in the cytosol. 3 hydroxyacyl Coa dehydratase   3R  3 hydroxydodecanoyl CoA, no gene assigned.
- (R)-3-Hydroxydodecanoyl-CoA + H2O -> 3 Hydroxydodecanoic acid + CoA + H+ in the cytosol. R hydroxy acyl CoA thioesterase  C120, no gene assigned.
- 3 Hydroxydodecanoic acid + ATP + CoA -> (R)-3-Hydroxydodecanoyl-CoA + AMP + Diphosphate in the cytosol. R 3 Hydroxyacid Acyl CoA Synthetase  C120, encoded by k141_25_44.
- 3 oxo 5Z dodedecenyl CoA + H+ + NADPH <-> (R)-Hydroxydodecanoyl-5-en-CoA + NADP+ in the cytosol. R  Hydroxyacyl CoANADP oxidoreductase, encoded by k141_5_15.
- (R)-Hydroxydodecanoyl-5-en-CoA <-> Trans cis dodedeca 2 5 dienoyl CoA + H2O in the cytosol. 3 hydroxyacyl Coa dehydratase   3R  3 hydroxy  5Z  dodedecenyl CoA, no gene assigned.
- (R)-Hydroxydodecanoyl-5-en-CoA + H2O -> 3 Hydroxydodecanoic 5 en acid + CoA + H+ in the cytosol. R hydroxy acyl CoA thioesterase  C121, no gene assigned.
- 3 Hydroxydodecanoic 5 en acid + ATP + CoA -> (R)-Hydroxydodecanoyl-5-en-CoA + AMP + Diphosphate in the cytosol. R 3 Hydroxyacid Acyl CoA Synthetase  C121, encoded by k141_25_44.
- 3 oxo 6Z dodedecenyl CoA + H+ + NADPH <-> 3 hydroxy 6Z dodedecenyl CoA + NADP+ in the cytosol. R  Hydroxyacyl CoANADP oxidoreductase, encoded by k141_5_15.
- 3 hydroxy 6Z dodedecenyl CoA <-> Trans cis dodedec 2 6 dienoyl CoA + H2O in the cytosol. 3 hydroxyacyl Coa dehydratase   R  3 hydroxy  6Z  dodedecenyl CoA, no gene assigned.
- 3 hydroxy 6Z dodedecenyl CoA + H2O -> 3 Hydroxydodecanoic 6 en acid + CoA + H+ in the cytosol. R hydroxy acyl CoA thioesterase  C121d6, no gene assigned.
- 3 Hydroxydodecanoic 6 en acid + ATP + CoA -> 3 hydroxy 6Z dodedecenyl CoA + AMP + Diphosphate in the cytosol. R 3 Hydroxyacid Acyl CoA Synthetase  C121d6, encoded by k141_25_44.
- 3-Oxotetradecanoyl-CoA + H+ + NADPH <-> (R)-3-hydroxytetradecanoyl-coa + NADP+ in the cytosol. 3R  3 Hydroxyacyl CoANADP oxidoreductase (EC 1.1.1.36), encoded by k141_5_15. MetaNetX MNXR104022.
- (R)-3-hydroxytetradecanoyl-coa + H2O -> 3 Hydroxytetradecanoic acid + CoA + H+ in the cytosol. R hydroxy acyl CoA thioesterase  C140, no gene assigned.
- 3 Hydroxytetradecanoic acid + ATP + CoA -> (R)-3-hydroxytetradecanoyl-coa + AMP + Diphosphate in the cytosol. R 3 Hydroxyacid Acyl CoA Synthetase  C140, encoded by k141_25_44.
- 3 oxo 5Z tetradecenyl CoA + H+ + NADPH <-> 3 hydroxy 5Z tetradecenyl CoA + NADP+ in the cytosol. R  Hydroxyacyl CoANADP oxidoreductase, encoded by k141_5_15.
- 3 hydroxy 5Z tetradecenyl CoA <-> H2O + Trans cis tetradeca 2 5 dienoyl CoA in the cytosol. 3 hydroxyacyl Coa dehydratase   3R  3 hydroxy  5Z  tetradecenyl CoA, no gene assigned.
- 3 hydroxy 5Z tetradecenyl CoA + H2O -> 3 hydroxy 5Z tetradecenic acid + CoA + H+ in the cytosol. R hydroxy acyl CoA thioesterase  C141, no gene assigned.
- 3 hydroxy 5Z tetradecenic acid + ATP + CoA -> 3 hydroxy 5Z tetradecenyl CoA + AMP + Diphosphate in the cytosol. R 3 Hydroxyacid Acyl CoA Synthetase  C141, encoded by k141_25_44.
- 3 oxo 5Z 8Z tetradec dienyl CoA + H+ + NADPH <-> 3 hydroxy 5Z 8Z tetradecedienyl CoA + NADP+ in the cytosol. R  Hydroxyacyl CoANADP oxidoreductase, encoded by k141_5_15.
- 3 hydroxy 5Z 8Z tetradecedienyl CoA <-> H2O + Trans cis cis tetradec 2 5 8 trienoyl CoA in the cytosol. 3 hydroxyacyl Coa dehydratase   3R  3 hydroxy 5Z 8Z  tetradecedienyl CoA, no gene assigned.
- 3 hydroxy 5Z 8Z tetradecedienyl CoA + H2O -> 3 hydroxy 5Z 8Z tetradecedienic acid + CoA + H+ in the cytosol. R hydroxy acyl CoA thioesterase  C142, no gene assigned.
- 3 hydroxy 5Z 8Z tetradecedienic acid + ATP + CoA -> 3 hydroxy 5Z 8Z tetradecedienyl CoA + AMP + Diphosphate in the cytosol. R 3 Hydroxyacid Acyl CoA Synthetase  C142, encoded by k141_25_44.
- 3-Oxohexanoyl-CoA + H+ + NADPH <-> (R)-Hydroxyhexanoyl-CoA + NADP+ in the cytosol. 3R  3 Hydroxyacyl CoANADP oxidoreductase (EC 1.1.1.36), encoded by k141_5_15. MetaNetX MNXR104023.
- (R)-Hydroxyhexanoyl-CoA + H2O -> 3 hydroxyhexanoic acid + CoA + H+ in the cytosol. R hydroxy acyl CoA thioesterase  C60, no gene assigned.
- 3 hydroxyhexanoic acid + ATP + CoA -> (R)-Hydroxyhexanoyl-CoA + AMP + Diphosphate in the cytosol. R 3 Hydroxyacid Acyl CoA Synthetase  C60, encoded by k141_25_44.
- 3 oxoheptanoyl CoA + H+ + NADPH <-> 3 Hydroxyheptanoyl CoA + NADP+ in the cytosol. 3R  3 Hydroxyacyl CoANADP oxidoreductase, encoded by k141_5_15.
- 3 Hydroxyheptanoyl CoA <-> H2O + Hep 2 enoyl CoA in the cytosol. 3 hydroxyacyl Coa dehydratase   3R  3 hydroxyheptanoyl CoA, no gene assigned.
- 3 Hydroxyheptanoyl CoA + H2O -> 3 hydroxyheptanoic acid + CoA + H+ in the cytosol. R hydroxy acyl CoA thioesterase  C70, no gene assigned.
- 3 hydroxyheptanoic acid + ATP + CoA -> 3 Hydroxyheptanoyl CoA + AMP + Diphosphate in the cytosol. R 3 Hydroxyacid Acyl CoA Synthetase  C70, encoded by k141_25_44.
- 3 Oxononanoyl CoA + H+ + NADPH <-> 3 Hydroxynonanoyl CoA + NADP+ in the cytosol. 3R  3 Hydroxyacyl CoANADP oxidoreductase, encoded by k141_5_15.
- 3 Hydroxynonanoyl CoA <-> H2O + Nona 2 enoyl CoA in the cytosol. 3 hydroxyacyl Coa dehydratase   3R  3 hydroxynonanoyl CoA, no gene assigned.
- 3 Oxophenylbutanoyl CoA + H+ + NADPH <-> 3 Hydroxyphenylbutanoyl CoA + NADP+ in the cytosol. R  Hydroxyacyl CoANADP oxidoreductase, encoded by k141_5_15.
- 3 Hydroxyphenylbutanoyl CoA + H2O -> 3 Hydroxyphenylbutanoic acid + CoA + H+ in the cytosol. R hydroxy phenyl acyl CoA thioesterase  Phenyl C40, no gene assigned.
- 3 Hydroxyphenylbutanoic acid + ATP + CoA -> 3 Hydroxyphenylbutanoyl CoA + AMP + Diphosphate in the cytosol. R 3 Hydroxyacid Acyl CoA Synthetase  Phenyl C40, encoded by k141_25_44.
- 3 Oxophenylheptanoyl CoA + H+ + NADPH <-> 3 Hydroxyphenylheptanoyl CoA + NADP+ in the cytosol. R  Hydroxyacyl CoANADP oxidoreductase, encoded by k141_5_15.
- 3 Hydroxyphenylheptanoyl CoA <-> H2O + Phenyl hepta 2 enoyl CoA in the cytosol. 3 hydroxyacyl Coa dehydratase   3R  3 hydroxyphenylheptanoyl CoA, no gene assigned.
- 3 Hydroxyphenylheptanoyl CoA + H2O -> 3 Hydroxy 7 phenylheptanoic acid + CoA + H+ in the cytosol. R hydroxy phenyl acyl CoA thioesterase  Phenyl C70, no gene assigned.
- 3 Hydroxy 7 phenylheptanoic acid + ATP + CoA -> 3 Hydroxyphenylheptanoyl CoA + AMP + Diphosphate in the cytosol. R 3 Hydroxyacid Acyl CoA Synthetase  Phenyl C70, encoded by k141_25_44.
- 3 Oxophenyloctanoyl CoA + H+ + NADPH <-> 3 Hydroxyphenyloctanoyl CoA + NADP+ in the cytosol. R  Hydroxyacyl CoANADP oxidoreductase, encoded by k141_5_15.
- 3 Hydroxyphenyloctanoyl CoA + H2O -> 3 Hydroxy 8 phenyloctanoic acid + CoA + H+ in the cytosol. R hydroxy phenyl acyl CoA thioesterase  Phenyl C80, no gene assigned.
- 3 Hydroxy 8 phenyloctanoic acid + ATP + CoA -> 3 Hydroxyphenyloctanoyl CoA + AMP + Diphosphate in the cytosol. R 3 Hydroxyacid Acyl CoA Synthetase  Phenyl C80, encoded by k141_25_44.
- 3 Oxophenylnonanoyl CoA + H+ + NADPH <-> 3 Hydroxyphenylnonanoyl CoA + NADP+ in the cytosol. R  Hydroxyacyl CoANADP oxidoreductase, encoded by k141_5_15.
- 3 Hydroxyphenylnonanoyl CoA <-> H2O + Phenyl nona 2 enoyl CoA in the cytosol. 3 hydroxyacyl Coa dehydratase   3R  3 hydroxyphenylnonanoyl CoA, no gene assigned.
- 3 Hydroxyphenylnonanoyl CoA + H2O -> 3 Hydroxy 9 phenylnonanoic acid + CoA + H+ in the cytosol. R hydroxy phenyl acyl CoA thioesterase  Phenyl C90, no gene assigned.
- 3 Hydroxy 9 phenylnonanoic acid + ATP + CoA -> 3 Hydroxyphenylnonanoyl CoA + AMP + Diphosphate in the cytosol. R 3 Hydroxyacid Acyl CoA Synthetase  Phenyl C90, encoded by k141_25_44.
- 3 Hydroxy 4Z decenic acid + ATP + CoA -> 3 Hydroxy 4Z decenoyl CoA + AMP + Diphosphate in the cytosol. R 3 Hydroxyacid Acyl CoA Synthetase  C101, encoded by k141_25_44.
- 3 Hydroxy 4Z decenoyl CoA + H2O -> 3 Hydroxy 4Z decenic acid + CoA + H+ in the cytosol. R hydroxy phenyl acyl CoA thioesterase  C101, no gene assigned.
- 3 Hydroxyhexadecanoic acid + ATP + CoA -> 3 Hydroxyhexadecanoyl CoA + AMP + Diphosphate in the cytosol. R 3 Hydroxyacid Acyl CoA Synthetase  C160, encoded by k141_25_44.
- 3 Hydroxyhexadecanoyl CoA + H2O -> 3 Hydroxyhexadecanoic acid + CoA + H+ in the cytosol. R hydroxy acyl CoA thioesterase  C160, no gene assigned.
- 3 Hydroxypentanoic acid + ATP + CoA -> 3 Hydroxpypentoyl CoA + AMP + Diphosphate in the cytosol. R 3 Hydroxyacid Acyl CoA Synthetase  C50, encoded by k141_25_44.
- 3 Hydroxpypentoyl CoA <-> H2O + Pent-2-enoyl-CoA in the cytosol. 3 hydroxyacyl Coa dehydratase   3R  3 hydroxypentanoyl CoA, no gene assigned.
- 3 Hydroxpypentoyl CoA + H2O -> 3 Hydroxypentanoic acid + CoA + H+ in the cytosol. R hydroxy acyl CoA thioesterase  C50, no gene assigned.
- 3 Hydroxy 4 acetylthiobutanoic acid + ATP + CoA -> 3 Hydroxy 4 acetylthiobutanyl CoA + AMP + Diphosphate in the cytosol. R 3 Hydroxyacid Acyl CoA Synthetase  Acetylthio C40, encoded by k141_25_44.
- 3 Hydroxy 4 acetylthiobutanyl CoA + H2O -> 3 Hydroxy 4 acetylthiobutanoic acid + CoA + H+ in the cytosol. R hydroxy acetylthio acyl CoA thioesterase  Acetylthio C40, no gene assigned.

Genes: k141_25_44, k141_5_15